One subsystem of SRR9220605.asm1 (Gibbons-Lab/2021_microbiome_course_data), a genome-scale metabolic model of an organism or community that the file does not name: 9 reactions and 2 genes.
The model file names no subsystems; reactions are grouped by the subsystem or pathway that their identifiers have in BiGG, VMH, KEGG or MetaCyc, so a group may be only a fragment of its pathway.

1. D Amino acid dehydrogenase  val D
   FAD + H2O + D Valine + 2 H+ => 3-Methyl-2-oxobutanoate + FADH2 + Ammonium  (cytosol)
   Genes: k141_132_425

2. D Amino acid dehydrogenase  arg D
   D-Arginine + FAD + H2O => 2-Oxoarginine + FADH2 + Ammonium  (cytosol)
   Genes: k141_132_425

3. D Amino acid dehydrogenase  orn D
   FAD + H2O + D-Ornithine => 5-Amino-2-oxopentanoate + FADH2 + Ammonium  (cytosol)
   Genes: k141_132_425

4. D Amino acid dehydrogenase  pro D
   FAD + D-Proline => 1-Pyrroline-2-carboxylate + FADH2  (cytosol)
   Genes: k141_132_425

5. Delta1 piperideine 2 carboxylate reductase
   1-Pyrroline-2-carboxylate + 2 H+ + NADPH => NADP+ + L-Proline  (cytosol)

6. D Amino acid dehydrogenase  ser D
   FAD + H2O + D-Serine => FADH2 + Hydroxypyruvate + Ammonium  (cytosol)
   Genes: k141_132_425

7. Cysteine racemase
   L-Cysteine <=> D-Cysteine  (cytosol)
   Genes: k141_254_17

8. Methionine racemase
   L-Methionine <=> D-Methionine  (cytosol)
   Genes: k141_254_17

9. D Amino acid dehydrogenase  D met
   FAD + H2O + D-Methionine => 2-keto-4-methylthiobutyrate + FADH2 + Ammonium  (cytosol)
   Genes: k141_132_425

Subsystem: Alternate Carbon and Nitrogen source, D Amino acids Metabolism